De Novo Triacylglycerol Biosynthesis TG(18:1(9Z)/22:5(7Z,10Z,13Z,16Z,19Z)/22:5(7Z,10Z,13Z,16Z,19Z)) (SMP0066616, PW067626)

Organism: Mus musculus
Category: Metabolic
Propagated by homology from PW023422

Description
A triglyceride (TG, triacylglycerol, TAG, or triacylglyceride) is an ester derived from glycerol and three fatty acids. Triglycerides are the main constituents of body fat in humans and other animals, as well as vegetable fat. They are also present in the blood to enable the bidirectional transference of adipose fat and blood glucose from the liver, and are a major component of human skin oils (Wikipedia). De novo biosynthesis of triglycerides is also known as the phosphatidic acid pathway, and it is mainly associated with the liver and adipose tissue. All membrane-localized enzymes are coloured dark green in the image. First, dihydroxyacetone phosphate (or glycerone phosphate) from glycolysis is used by the cytosolic enzyme glycerol-3-phosphate dehydrogenase [NAD(+)] to synthesize sn-glycerol 3-phosphate. Second, the mitochondrial outer membrane enzyme glycerol-3-phosphate acyltransferase esterifies an acyl-group to the sn-1 position of sn-glycerol 3-phosphate to form 1-acyl-sn-glycerol 3-phosphate (lysophosphatidic acid or LPA). The next three steps are localized to the endoplasmic reticulum membrane. The enzyme 1-acyl-sn-glycerol-3-phosphate acyltransferase converts LPA into phosphatidic acid (1,2-diacyl-sn-glycerol 3-phosphate) by esterifying an acyl-group to the sn-2 position of the glycerol backbone. Next, magnesium-dependent phosphatidate phosphatase catalyzes the conversion of phosphatidic acid into diacylglycerol. Last, the enzyme diacylglycerol O-acyltransferase synthesizes triacylglycerol from diacylglycerol and a fatty acyl-CoA.

Proteins
Diacylglycerol O-acyltransferase 1 (Dgat1, Q9Z2A7); Glycerol-3-phosphate acyltransferase 1, mitochondrial (Gpam, Q61586); Phosphatidate phosphatase LPIN1 (Lpin1, Q91ZP3); 1-acyl-sn-glycerol-3-phosphate acyltransferase beta (Agpat2, Q8K3K7); Glycerol-3-phosphate dehydrogenase [NAD(+)], cytoplasmic (Gpd1, P13707)

Metabolites
Clupanodonoyl-CoA; Coenzyme A; DG(18:1(9Z)/22:5(7Z,10Z,13Z,16Z,19Z)/0:0); Dihydroxyacetone phosphate; Glycerol 3-phosphate; Hydrogen Ion; LPA(18:1(9Z)/0:0); NAD; NADH; Oleoyl-CoA; PA(18:1(9Z)/22:5(7Z,10Z,13Z,16Z,19Z)); Phosphate; TG(18:1(9Z)/22:5(7Z,10Z,13Z,16Z,19Z)/22:5(7Z,10Z,13Z,16Z,19Z)); Water

Reactions and transport
1. NADH + Dihydroxyacetone phosphate + Hydrogen Ion => NAD + Glycerol 3-phosphate; catalysed by Glycerol-3-phosphate dehydrogenase [NAD(+)], cytoplasmic (Gpd1)
2. Oleoyl-CoA + Glycerol 3-phosphate => Coenzyme A + LPA(18:1(9Z)/0:0); catalysed by Glycerol-3-phosphate acyltransferase 1, mitochondrial (Gpam)
3. Transport: LPA(18:1(9Z)/0:0) [Mitochondrial Outer Membrane] => LPA(18:1(9Z)/0:0) [Endoplasmic Reticulum Membrane]
4. Clupanodonoyl-CoA + LPA(18:1(9Z)/0:0) => Coenzyme A + PA(18:1(9Z)/22:5(7Z,10Z,13Z,16Z,19Z)); catalysed by 1-acyl-sn-glycerol-3-phosphate acyltransferase beta (Agpat2)
5. Water + PA(18:1(9Z)/22:5(7Z,10Z,13Z,16Z,19Z)) => DG(18:1(9Z)/22:5(7Z,10Z,13Z,16Z,19Z)/0:0) + Phosphate; catalysed by Phosphatidate phosphatase LPIN1 (Lpin1)
6. Clupanodonoyl-CoA + DG(18:1(9Z)/22:5(7Z,10Z,13Z,16Z,19Z)/0:0) => Coenzyme A + TG(18:1(9Z)/22:5(7Z,10Z,13Z,16Z,19Z)/22:5(7Z,10Z,13Z,16Z,19Z)); catalysed by Diacylglycerol O-acyltransferase 1 (Dgat1)

Linked pathways
Glycolysis via Dihydroxyacetone phosphate

References
PMID 8944226